Pyrimidine metabolism in Staphylothermus hellenicus (strain DSM 12710 / JCM 10830 / BK20S6-10-b1 / P8)
Subsystem of Path2Models BMID000000140958, a genome-scale metabolic model of Staphylothermus hellenicus (strain DSM 12710 / JCM 10830 / BK20S6-10-b1 / P8). It holds 46 reactions and 60 genes.
The model assigns no subsystems; reactions are grouped by the KEGG pathway of their KEGG reaction, so a group may be only a fragment of its pathway. Arrows are two-way because the pipeline did not curate directions.

1. ATP:UMP phosphotransferase (MNXR56029_i), EC 2.7.4.14, 2.7.4.22, 2.7.4.25, 2.7.4.4
   UDP + ADP <=> ATP + UMP(2-)  (intracellular)
   Genes: pyrH [Shell_0016] or cmk [Shell_1418] or MetaCyc_GC4A_302_MONOMER or MetaCyc_GC4A_18_MONOMER or MetaCyc_GC4A_1456_MONOMER

2. UMP:diphosphate phospho-alpha-D-ribosyltransferase (MNXR56037_i), EC 2.4.2.9
   uracil + 5-phosphoribosyl diphosphate <=> diphosphate(3-) + UMP(2-)  (intracellular)
   Genes: upp [Shell_0647] or MetaCyc_GC4A_665_MONOMER

3. Orotidine-5'-phosphate:diphosphate phospho-alpha-D-ribosyl-transferase (MNXR55810_i), EC 2.4.2.10
   orotate + 5-phosphoribosyl diphosphate <=> diphosphate(3-) + orotidine 5'-phosphate(3-)  (intracellular)
   Genes: pyrE [Shell_0218] or MetaCyc_GC4A_228_MONOMER

4. orotidine-5'-phosphate carboxy-lyase (UMP-forming) (MNXR3967_i), EC 4.1.1.23
   H(+) + orotidine 5'-phosphate(3-) <=> CO(2) + UMP(2-)  (intracellular)
   Genes: SHELL_RS01115 [Shell_0219] or MetaCyc_GC4A_229_MONOMER or MetaCyc_GC4A_326_MONOMER

5. Uridine triphosphate pyrophosphohydrolase (MNXR3903_i), EC 3.1.3.31, 3.1.4.1, 3.6.1.19, 3.6.1.23, 3.6.1.8, 3.6.1.9
   H(+) + diphosphate(3-) + UMP(2-) <=> UTP (3-) + H2O  (intracellular)
   Genes: SHELL_RS08035 [Shell_1627]

6. UTP:RNA uridylyltransferase (MNXR59158_i), EC 2.7.7.48, 2.7.7.52, 2.7.7.6
   diphosphate(3-) + A 3'-phosphopolynucleotide <=> UTP (3-) + A 3'-phosphopolynucleotide  (intracellular)
   Genes: SHELL_RS00115 [Shell_0021] or SHELL_RS00785 [Shell_0156] or SHELL_RS05735 [Shell_1183] or SHELL_RS06490 [Shell_1331] or SHELL_RS07660 [Shell_1556] or spt4 [Shell_1633] or SHELL_RS08070 [Shell_1634] or SHELL_RS08140 [Shell_1648] or SHELL_RS08160 [Shell_1652] or rpoA2 [Shell_1663] or SHELL_RS08225 [Shell_1664] or SHELL_RS08230 [Shell_1665] or SHELL_RS08235 [Shell_1666] or SHELL_RS00780 [Shell_0155] or SHELL_RS07690 [Shell_1563]

7. CTP:RNA cytidylyltransferase (DNA-directed) (MNXR59157_i), EC 2.7.7.48, 2.7.7.6
   A 3'-phosphopolynucleotide + CTP(3-) <=> diphosphate(3-) + A 3'-phosphopolynucleotide  (intracellular)
   Genes: SHELL_RS00115 [Shell_0021] or SHELL_RS00785 [Shell_0156] or SHELL_RS05735 [Shell_1183] or SHELL_RS06490 [Shell_1331] or SHELL_RS07660 [Shell_1556] or spt4 [Shell_1633] or SHELL_RS08070 [Shell_1634] or SHELL_RS08140 [Shell_1648] or SHELL_RS08160 [Shell_1652] or rpoA2 [Shell_1663] or SHELL_RS08225 [Shell_1664] or SHELL_RS08230 [Shell_1665] or SHELL_RS08235 [Shell_1666] or SHELL_RS00780 [Shell_0155] or SHELL_RS07690 [Shell_1563]

8. Deoxycytidine triphosphate:DNA deoxynucleotidyltransferase (DNA-directed) (MNXR14584_i), EC 2.7.7.7
   diphosphate(3-) + DNA <=> dCTP(3-) + DNA  (intracellular)
   Genes: SHELL_RS01885 [Shell_0379] or SHELL_RS02705 [Shell_0544] or SHELL_RS07780 [Shell_1580] or SHELL_RS07860 [Shell_1596]

9. 2'-Deoxyuridine 5'-triphosphate:oxydized-thioredoxin 2'-oxidoreductase (MNXR4649_i), EC 1.17.4.2
   thioredoxin + CTP(3-) <=> thioredoxin disulfide + H2O + dCTP(3-)  (intracellular)
   Genes: SHELL_RS06845 [Shell_1397]

10. ATP:dCDP phosphotransferase (MNXR55764_i), EC 2.7.4.6
   H(+) + ATP + dCDP <=> dCTP(3-) + ADP  (intracellular)
   Genes: ndk [Shell_1639] or MetaCyc_GC4A_1688_MONOMER

11. dCTP aminohydrolase (MNXR1475_i), EC 3.5.4.13, 3.5.4.14
   H(+) + H2O + dCTP(3-) <=> NH4(+) + dUTP(3-)  (intracellular)
   Genes: dcd [Shell_1400] or MetaCyc_GC4A_1434_MONOMER

12. 2'-Deoxyuridine 5'-triphosphate:oxydized-thioredoxin 2'-oxidoreductase (MNXR4651_i), EC 1.17.4.2
   thioredoxin disulfide + H2O + dUTP(3-) <=> UTP (3-) + thioredoxin  (intracellular)
   Genes: SHELL_RS06845 [Shell_1397]

13. NADPH:oxidized-thioredoxin oxidoreductase (MNXR5117_i), EC 1.6.4.5, 1.8.1.9
   H(+) + thioredoxin disulfide + NADPH <=> thioredoxin + NADP(+)  (intracellular)
   Genes: SHELL_RS07565 [Shell_1537]

14. 5,10-methylenetetrahydrofolate,NADPH:dUMP C-methyltransferase (MNXR16754_i), EC 2.1.1.148
   H(+) + (6R)-5,10-methylenetetrahydrofolate + dUMP + NADPH <=> dTMP + NADP(+) + (6S)-5,6,7,8-tetrahydrofolate  (intracellular)
   Genes: thyX [Shell_1399] or MetaCyc_GC4A_1433_MONOMER

15. ATP:dTMP phosphotransferase (MNXR55303_i), EC 2.7.4.12, 2.7.4.9
   dTDP + ADP <=> dTMP + ATP  (intracellular)
   Genes: tmk [Shell_0170] or MetaCyc_GC4A_177_MONOMER

16. 2'-Deoxycytidine diphosphate:oxidized-thioredoxin 2'-oxidoreductase (MNXR55890_i), EC 1.17.4.1
   thioredoxin + CDP <=> thioredoxin disulfide + H2O + dCDP  (intracellular)

17. ATP:dCMP phosphotransferase (MNXR55188_i), EC 2.7.4.14, 2.7.4.25, 2.7.4.-
   dCDP + ADP <=> dCMP(2-) + ATP  (intracellular)
   Genes: cmk [Shell_1418] or MetaCyc_GC4A_1456_MONOMER

18. dCDP nucleotidohydrolase (MNXR55753_i), EC 3.6.1.12, 3.6.1.15, 3.6.1.19, 3.6.1.6, 3.6.1.9
   H2O + dCDP <=> H(+) + dCMP(2-) + phosphate  (intracellular)
   Genes: cmk [Shell_1418]

19. 2'-Deoxyuridine 5'-diphosphate:oxidized-thioredoxin 2'-oxidoreductase (MNXR55892_i), EC 1.17.4.1
   thioredoxin + UDP <=> thioredoxin disulfide + H2O + dUDP  (intracellular)

20. ATP:dUDP phosphotransferase (MNXR55763_i), EC 2.7.4.6
   H(+) + ATP + dUDP <=> dUTP(3-) + ADP  (intracellular)
   Genes: ndk [Shell_1639]

21. dUTP nucleotidohydrolase (MNXR1816_i), EC 3.6.1.19, 3.6.1.23
   H2O + dUTP(3-) <=> H(+) + diphosphate(3-) + dUMP  (intracellular)
   Genes: SHELL_RS08035 [Shell_1627] or MetaCyc_GC4A_1434_MONOMER

22. ATP:dUMP phosphotransferase (MNXR56041_i), EC 2.7.4.14, 2.7.4.22, 2.7.4.25, 2.7.4.4, 2.7.4.9, 2.7.4.-
   dUDP + ADP <=> dUMP + ATP  (intracellular)
   Genes: tmk [Shell_0170]

23. deoxythymidine triphosphate:DNA deoxynucleotidyltransferase (DNA-directed) (MNXR14585_i), EC 2.7.7.7
   diphosphate(3-) + DNA <=> dTTP(3-) + DNA  (intracellular)
   Genes: SHELL_RS01885 [Shell_0379] or SHELL_RS02705 [Shell_0544] or SHELL_RS07780 [Shell_1580] or SHELL_RS07860 [Shell_1596]

24. ATP:dTDP phosphotransferase (MNXR55761_i), EC 2.7.4.6
   H(+) + dTDP + ATP <=> dTTP(3-) + ADP  (intracellular)
   Genes: ndk [Shell_1639] or MetaCyc_GC4A_1688_MONOMER

25. ATP:UDP phosphotransferase (MNXR55759_i), EC 2.7.4.6
   H(+) + UDP + ATP <=> UTP (3-) + ADP  (intracellular)
   Genes: ndk [Shell_1639] or MetaCyc_GC4A_1688_MONOMER

26. CTP aminohydrolase (MNXR1476_i), EC 3.5.4.13
   H(+) + H2O + CTP(3-) <=> UTP (3-) + NH4(+)  (intracellular)
   Genes: dcd [Shell_1400]

27. UTP:ammonia ligase (ADP-forming) (MNXR1317_i), EC 6.3.4.2
   2 H(+) + CTP(3-) + ADP + phosphate <=> UTP (3-) + NH4(+) + ATP  (intracellular)
   Genes: SHELL_RS01120 [Shell_0220]

28. Cytidine aminohydrolase (MNXR1374_i), EC 3.5.4.5
   H(+) + H2O + cytidine <=> NH4(+) + uridine  (intracellular)
   Genes: cdd [Shell_0745] or MetaCyc_GC4A_763_MONOMER

29. Deoxycytidine aminohydrolase (MNXR1478_i), EC 3.5.4.14, 3.5.4.5
   H(+) + H2O + 2'-deoxycytidine <=> NH4(+) + 2'-deoxyuridine  (intracellular)
   Genes: cdd [Shell_0745]

30. deoxyuridine:orthophosphate 2-deoxy-D-ribosyltransferase (MNXR1813_i), EC 2.4.2.1, 2.4.2.2, 2.4.2.23, 2.4.2.4
   2'-deoxyuridine + phosphate <=> uracil + 2-deoxy-alpha-D-ribose 1-phosphate(2-)  (intracellular)
   Genes: SHELL_RS04805 [Shell_0989]

31. thymidine:phosphate deoxy-alpha-D-ribosyltransferase (MNXR5093_i), EC 2.4.2.2, 2.4.2.4
   thymidine + phosphate <=> thymine + 2-deoxy-alpha-D-ribose 1-phosphate(2-)  (intracellular)
   Genes: SHELL_RS04805 [Shell_0989]

32. Uridine:phosphate alpha-D-ribosyltransferase (MNXR4548_i), EC 2.4.2.2, 2.4.2.3
   uridine + phosphate <=> uracil + alpha-D-ribose 1-phosphate(2-)  (intracellular)
   Genes: udp [Shell_0341] or MetaCyc_GC4A_357_MONOMER

33. Cytosine aminohydrolase (MNXR1306_i), EC 3.5.4.1
   H(+) + H2O + cytosine <=> NH4(+) + uracil  (intracellular)

34. GTP:uridine 5'-phosphotransferase (MNXR56043_i), EC 2.7.1.48
   H(+) + uridine + GTP <=> H(+) + GDP(2-) + UMP(2-)  (intracellular)

35. GTP:cytidine 5'-phosphotransferase (MNXR55181_i), EC 2.7.1.-, 2.7.1.48
   H(+) + cytidine + GTP <=> H(+) + GDP(2-) + CMP  (intracellular)

36. UTP:L-glutamine amido-ligase (ADP-forming) (MNXR32700_i), EC 6.3.4.2
   2 H(+) + CTP(3-) + ADP + L-glutamate + phosphate <=> UTP (3-) + H2O + ATP + L-glutamine zwitterion  (intracellular)
   Genes: SHELL_RS01120 [Shell_0220] or MetaCyc_GC4A_230_MONOMER

37. hydrogen-carbonate:L-glutamine amido-ligase (ADP-forming, carbamate-phosphorylating) (MNXR33037_i), EC 6.3.5.5
   H2O + 2 ATP + L-glutamine zwitterion + bicarbonate <=> 2 H(+) + carbamoyl phosphate(2-) + 2 ADP + L-glutamate + phosphate  (intracellular)
   Genes: MetaCyc_GC4A_694_MONOMER

38. carbamoyl-phosphate:L-aspartate carbamoyltransferase (MNXR856_i), EC 2.1.3.2
   H(+) + N-carbamoyl-L-aspartate(2-) + phosphate <=> carbamoyl phosphate(2-) + L-aspartate(1-)  (intracellular)
   Genes: pyrI [Shell_0216] or pyrB [Shell_0217] or MetaCyc_GC4A_226_MONOMER or MetaCyc_GC4A_227_MONOMER

39. (S)-dihydroorotate:fumarate oxidoreductase (MNXR9364_i), EC 1.3.98.1
   orotate + succinate(2-) <=> (S)-dihydroorotate + fumarate(2-)  (intracellular)
   Genes: SHELL_RS01085 [Shell_0213] or MetaCyc_GC4A_223_MONOMER or MetaCyc_GC4A_597_MONOMER

40. (S)-dihydroorotate amidohydrolase (MNXR1576_i), EC 3.5.2.3
   H2O + (S)-dihydroorotate <=> H(+) + N-carbamoyl-L-aspartate(2-)  (intracellular)
   Genes: pyrC [Shell_0214] or MetaCyc_GC4A_224_MONOMER

41. (S)-dihydroorotate:quinone oxidoreductase (MNXR59294_i), EC 1.3.5.2
   orotate + a quinol <=> a quinone + (S)-dihydroorotate  (intracellular)
   Genes: SHELL_RS01085 [Shell_0213]

42. (S)-dihydroorotate:NAD+ oxidoreductase (MNXR5700_i), EC 1.3.1.14, 1.3.3.2, 1.3.99.11
   H(+) + NADH(2-) + orotate <=> (S)-dihydroorotate + NAD(+)  (intracellular)
   Genes: SHELL_RS01085 [Shell_0213] or MetaCyc_GC4A_223_MONOMER or MetaCyc_GC4A_597_MONOMER

43. 5,6-Dihydrouracil amidohydrolase (MNXR1580_i), EC 3.5.2.2
   H2O + 5,6-dihydrouracil <=> H(+) + N-carbamoyl-beta-alaninate  (intracellular)
   Genes: SHELL_RS03415 [Shell_0692]

44. ATP:CDP phosphotransferase (MNXR55760_i), EC 2.7.4.3, 2.7.4.6
   H(+) + CDP + ATP <=> CTP(3-) + ADP  (intracellular)
   Genes: ndk [Shell_1639] or MetaCyc_GC4A_1688_MONOMER

45. ATP:CMP phosphotransferase (MNXR55182_i), EC 2.7.4.14, 2.7.4.25, 2.7.4.3
   CDP + ADP <=> ATP + CMP  (intracellular)
   Genes: cmk [Shell_1418] or MetaCyc_GC4A_1456_MONOMER

46. 5,6-Dihydrothymine amidohydrolase (MNXR55230_i), EC 3.5.2.2
   H2O + 5,6-dihydrothymine <=> H(+) + 3-ureido-isobutyrate  (intracellular)
   Genes: SHELL_RS03415 [Shell_0692]